Exchange and demand reactions in an organism or community that the file does not name
Subsystem of gapfilled_cpd03422_c0 (C-CoMP-STC/GEM-mit1002), a genome-scale metabolic model of an organism or community that the file does not name. It holds 1304 reactions.

Boundary reactions, extracellular, both ways: H+; Fumarate; Succinate; Pb; PPi; L-Proline; Na+; Cd2+; Cbl; Inosine; L-Glutamate; Cytidine; Ca2+; Cu2+; Thymidine; (R)-3-Hydroxybutanoate; NH3; Ni2+; K+; Glycerol; Phosphate; Deoxyadenosine; Uridine; Palmitate; D-Glucose; Deoxycytidine; Carnitine; Xylose; L-Aspartate; L-Alanine; XAN; Allantoin; Heme; D-Alanine; Galactose; Cytosine; Glycine; Thiamin; Acetoacetate; Butyrate; L-Lactate; Zn2+; Sulfate; BET; Myristic acid; Mn2+; Guanosine; Hg2+; Vitamin B12; Choline; Uracil; ocdca; Adenine; Calomide; H2O; Mg; fe3; O2; Methanol; CO2; Enterobactin; Fe-enterochlin.

Boundary reactions, cytosol, leaves the system: S-Adenosyl-4-methylthio-2-oxobutanoate; Biomass; glycogen(n-1); 5'-Deoxyadenosine; p-Cresol; ABEE; 2-Amino-4-hydroxy-6-hydroxymethyl-7-8-dihydropteridinediphosphate; PPi; H+; Dihydropteroate; ATP; Glycine; gamma-Glutamylcysteine; ADP; Phosphate; GSH; Lipoamide; 2-Methyl-1-hydroxypropyl-TPP; TPP; S-(2-Methylpropionyl)-dihydrolipoamide; IMP; PRPP; HYXN; Acetyl-CoA; L-Serine; CoA; O-Acetyl-L-serine; CMP; CDP; Fumarate; UDP-N-acetylglucosamine; Undecaprenyl-diphospho-N-acetylmuramoyl-L-alanyl-D-glutamyl-meso-2-6-diaminopimeloyl-D-alanyl-D-alanine; UDP; Undecaprenyl-diphospho-N-acetylmuramoyl--N-acetylglucosamine-L-ala-D-glu-meso-2-6-diaminopimeloyl-D-ala-D-ala; H2O; Isochorismate; Pyruvate; 2,3-Dihydroxy-2,3-dihydrobenzoate; fa6; AMP; fa6coa; L-Glutamate; L-Cysteine; dCDP; dCTP; Oxaloacetate; CO2; Phosphoenolpyruvate; 2-Hydroxyethyl-ThPP; S-Acetyldihydrolipoamide; Maltose; D-Glucose; dTDP-4-oxo-6-deoxy-D-glucose; dTDP-4-oxo-L-rhamnose; Myristoyl-ACP; Myristoyl-CoA; ACP; 2'-Deoxy-5-hydroxymethylcytidine-5'-diphosphate; 2'-Deoxy-5-hydroxymethylcytidine-5'-triphosphate; DNA replication; H2; Ubiquinone-8; Ubiquinol-8; 1-deoxy-D-xylulose5-phosphate; 3-Amino-2-oxopropyl phosphate; Pyridoxine phosphate; Oxalosuccinate; 2-Oxoglutarate; (S)-3-Hydroxyisobutyryl-CoA; 3-Hydroxyisobutyrate; CDP-1,2-diisohexadecanoylglycerol; Diisohexadecanoylphosphatidylserine; N2-Succinyl-L-ornithine; N-Succinyl-L-glutamate 5-semialdehyde; NAD; Betaine aldehyde; NADH; BET; Diisohexadecanoylphosphatidylglycerophosphate; Diisohexadecanoylphosphatidylglycerol; gly-asp-L; L-Aspartate; GTP; Sulfate; GDP; APS; dCMP; Adenylosuccinate; Cytidine; CTP; 4-phosphopantothenate; (R)-4'-Phosphopantothenoyl-L-cysteine; UDP-glucose; UDPglucuronate; L-Glutamyl 5-phosphate; O2; Catechol; 2-Hydroxymuconic semialdehyde; 10-Formyltetrahydrofolate; 10-Formyl-THF-L-glutamate; N-Acetyl-L-glutamate; Deoxycytidine; Succinate; D-fructose-6-phosphate; D-fructose-1,6-bisphosphate; 1-Acyl-sn-glycero-3-phosphoethanolamine hexadec-9-enoyl; Glycerophosphoethanolamine; hexadecenoate; 3-Oxopropanoate; Pb; L-histidinol-phosphate; imidazole acetol-phosphate; UroporphyrinogenI; CoproporphyrinogenI; Dihydroneopterin; Glycolaldehyde; 6-hydroxymethyl dihydropterin; NH3; H2O2; 7,8-Dihydroneopterin 3'-triphosphate; Dihydroneopterin phosphate; AICAR; 5-Amino-4-imidazolecarboxyamide; Glycerol-3-phosphate; CDP-1,2-diisopentadecanoylglycerol; Diisopentadecanoylphosphatidylglycerophosphate; FADH2; FAD; fa4coa; 1-anteisopentadecanoyl-sn-glycerol 3-phosphate; 1-tetradecanoyl-sn-glycerol 3-phosphate; 1,2-ditetradecanoyl-sn-glycerol 3-phosphate; 1,2-diisohexadecanoyl-sn-glycerol 3-phosphate; 2,3-Dihydroxy-isovalerate; 3-Methyl-2-oxobutanoate; (R)-3-Hydroxyoctanoyl-[acyl-carrier protein]; (2E)-Octenoyl-[acp]; fa11coa; 1-isoheptadecanoyl-sn-glycerol 3-phosphate; D-Ribulose5-phosphate; Formate; 3-4-dihydroxy-2-butanone4-phosphate; 12-methyl-3-hydroxy-tetra-decanoyl-ACP; 12-methyl-trans-tetra-dec-2-enoyl-ACP; Glycerone-phosphate; 2-Phenylacetamide; PACT; LACT; Galactose; Quinolinate.

Boundary reactions, cytosol, leaves the system: Iminoaspartate; S-(Hydroxymethyl)glutathione; S-Formylglutathione; 5-Methylthioadenosine; Adenine; 5-Methylthio-D-ribose; CDP-1,2-diisotetradecanoylglycerol; Diisotetradecanoylphosphatidylserine; D-Arabinose5-phosphate; Bis(5'-adenosyl) pentaphosphate; 8-methyl-3-hydroxy-decanoyl-ACP; 8-methyl-trans-dec-2-enoyl-ACP; D-Erythrose4-phosphate; 4-Phosphoerythronate; two disacharide linked murein units, tetrapeptide corsslinked tetrapeptide (A2pm->D-ala) (middle of chain); two linked disacharide tetrapeptide murein units (uncrosslinked, middle of chain); 3-Oxo-2-methylpropanoate; Propionyl-CoA; Orotidylic acid; UMP; 4-Methyl-5--2-phosphoethyl-thiazole; 4-Amino-2-methyl-5-diphosphomethylpyrimidine; Thiamine phosphate; 2-dodecanoyl-sn-glycerol 3-phosphate; ddca; NADP; 5-Methyltetrahydrofolate; NADPH; 5-10-Methylenetetrahydrofolate; S-Adenosyl-homocysteine; 5-Methyltetrahydropteroyltri-L-glutamate; S-Adenosyl-L-methionine; Tetrahydropteroyltri-L-glutamate; dATP; Uridine; dADP; 1,2-Diacyl-sn-glycerol ditetradec-7-enoyl; 1,2-ditetradec-7-enoyl-sn-glycerol 3-phosphate; XAN; XTP; XMP; 1,2-Dianteisoheptadecanoyl-sn-glycerol; 1,2-dianteisoheptadecanoyl-sn-glycerol 3-phosphate; Octodecanoyl-ACP; strcoa; Indoleglycerol phosphate; Glyceraldehyde3-phosphate; indol; 1-dodecanoyl-sn-glycerol 3-phosphate; Maltopentaose; Glucose-1-phosphate; Maltotetraose; Lipid A disaccharide; Lipid IV(A); UDP-MurNAc; L-alanine-D-glutamate-meso-2,6-diaminoheptanedioate-D-alanine; UDP-N-acetylmuramoyl-L-alanyl-D-gamma-glutamyl-meso-2,6-diaminopimelate-D-alanine; 3-Deoxy-D-manno-octulosonate8-phosphate; Gly-Phe; L-Phenylalanine; 4-Phospho-L-aspartate; L-Proline; Na+; CDP-1,2-ditetradec-7-enoylglycerol; 3-Hydroxy-L-kynurenine; L-Alanine; 3-Hydroxyanthranilate; Pyridoxamine phosphate; Pyridoxal phosphate; 2-octadec-11-enoyl-sn-glycerol 3-phosphate; octadecenoate; cAMP; Butyryl-ACP; Malonyl-acyl-carrierprotein-; 3-Oxohexanoyl-[acp]; L-Histidine; Urocanate; Hexanoyl-CoA; 3-Oxooctanoyl-CoA; 5-methyl-3-hydroxy-hexanoyl-ACP; 5-methyl-trans-hex-2-enoyl-ACP; Cd2+; H2S2O3; trdrd; Acetate; Sulfite; trdox; L-Glutamine; L-Asparagine; 2-Methylbutyryl-CoA; Tiglyl-CoA; CDP-1,2-ditetradecanoylglycerol; phosphatidylserine ditetradecanoyl; 3-Carboxy-1-hydroxypropyl-ThPP; S-Succinyldihydrolipoamide; Hexadecenoyl-ACP; Cbl; CDP-1,2-dihexadec-9-enoylglycerol; phosphatidylserine dihexadec-9-enoyl; Glycerophosphoglycerol; Glycerol; 2-Isopropylmalate; H2CO3; Holo-[carboxylase]; Carboxybiotin-carboxyl-carrier protein; H2S; Shikimate; 3-phosphoshikimate; Nicotinate ribonucleotide; Nicotinate D-ribonucleoside; Prephenate; p-hydroxyphenylpyruvate; D-Mannose1-phosphate; GDP-mannose; 3-phosphoadenylylsulfate; Octanoyl-CoA; (2E)-Octenoyl-CoA; 3MOP; 2-Methyl-1-hydroxybutyl-TPP; LL-2,6-Diaminopimelate; meso-2,6-Diaminopimelate; Guanosine 3',5'-bis(diphosphate); L-alanylglycine; Nitrite; Menaquinone 8; Menaquinol 8; Inosine; Porphobilinogen; Hydroxymethylbilane; Acetylphosphate; Hexanoyl-ACP; 3-oxooctanoyl-acp; phosphatidylethanolamine ditetradecanoyl; 2-Acyl-sn-glycero-3-phosphoethanolamine dodecanoyl; Dephospho-CoA; 2-Deoxy-D-gluconate; 3-Dehydro-2-deoxy-D-gluconate; ITP; Phosphoribosyl-ATP; 7-methyl-3-hydroxy-octanoyl-ACP; 7-methyl-trans-oct-2-enoyl-ACP; 2-Demethylmenaquinone 8; 2-Demethylmenaquinol 8; 1,3-Bisphospho-D-glycerate; Inositol 1-phosphate; L-Inositol; S-Dihydroorotate; Orotate; 5-Dehydro-4-deoxy-D-glucuronate; 2,5-Diketo-3-deoxy-D-gluconate.

Boundary reactions, cytosol, leaves the system: UroporphyrinogenIII; phosphatidylserine dioctadecanoyl; phosphatidylethanolamine dioctadecanoyl; (S)-3-Hydroxybutyryl-CoA; Acetoacetyl-CoA; Undecaprenylphosphate; UDPMurAc(oyl-L-Ala-D-gamma-Glu-L-Lys-D-Ala-D-Ala); MurAc(oyl-L-Ala-D-gamma-Glu-L-Lys-D-Ala-D-Ala)-diphospho- undecaprenol; Ca2+; DAHP; 5-Dehydroquinate; ADPglucose; Dodecanoyl-ACP; (2E)-Dodecenoyl-[acp]; Cu2+; Cob(I)yrinate diamide; Triphosphate; Adenosyl cobyrinate diamide; Tetrahydrofolate; L-Argininosuccinate; L-Arginine; Lauroyl-CoA; L-Histidinol; 1-octadec-11-enoyl-sn-glycerol 3-phosphate; Homogentisate; 4-Maleylacetoacetate; CDP-1,2-dianteisopentadecanoylglycerol; Dianteisopentadecanoylphosphatidylserine; (2E)-Dodecenoyl-CoA; GMP; Guanosine; dTDPglucose; Riboflavin; Reduced riboflavin; L-2-Lysophosphatidylethanolamine; UTP; Acetaldehyde; 2-C-methyl-D-erythritol4-phosphate; N-Acetyl-L-aspartate; Selenomethionine; Se-Adenosylselenomethionine; (R)-3-Hydroxybutanoyl-[acyl-carrier protein]; But-2-enoyl-[acyl-carrier protein]; 2,5-Diamino-6-(5'-triphosphoryl-3',4'-trihydroxy-2'-oxopentyl)- amino-4-oxopyrimidine; 4-(Phosphonooxy)-threonine; 2-Amino-3-oxo-4-phosphonooxybutyrate; Thymidine; TTP; dTDP; 2-methyl-3-hydroxy-butyryl-CoA; 2-Methylacetoacetyl-CoA; Chorismate; Anthranilate; Palmitoyllipoteichoic acid (n=24), linked, unsubstituted; Palmitoyllipoteichoic acid (n=24), linked, N-acetyl-D-glucosamine; gly-pro-L; dGTP; dGDP; Phosphatidylglycerophosphate dihexadec-9-enoyl; Phosphatidylglycerol dihexadec-9-enoyl; dGMP; Deoxyguanosine; fa4; Acetoacetyl-ACP; 2-Acyl-sn-glycero-3-phosphoethanolamine (n-C16:0); Palmitate; 3-Oxooctodecanoyl-ACP; 3-Hydroxyoctodecanoyl-ACP; (R)-3-Hydroxybutanoate; L-Histidinal; D-Ribulose 1,5-bisphosphate; 1,2-diisotetradecanoyl-sn-glycerol 3-phosphate; Dianteisopentadecanoylphosphatidylglycerophosphate; L-3-Cyanoalanine; gamma-Glutamyl-beta-cyanoalanine; 1-Acyl-sn-glycero-3-phosphoglycerol hexadec-9-enoyl; N-Acetyl-D-glucosamine(anhydrous)N-Acetylmuramyl-tetrapeptide; N-Acetyl-D-glucosamine; 1,6-anhydrous-N-Acetylmuramyl-tetrapeptide; 2-Acyl-sn-glycero-3-phosphoglycerol dodecanoyl; (R)-3-Hydroxyacyl-[acyl-carrier protein]; 2,5-Diamino-6-(5'-phosphoribosylamino)-4-pyrimidineone; Dihydrolipoamide; Isobutyryl-CoA; beta-D-Glucose 6-phosphate; L-Lactate; Phenylpyruvate; 2-Hydroxyphenylacetate; Ni2+; 1-hexadecanoyl-sn-glycerol 3-phosphate; O-Succinyl-L-homoserine; Homocysteine; HMA; (2E)-Tetradecenoyl-[acp]; Formamidopyrimidine nucleoside triphosphate; 2,5-Diaminopyrimidine nucleoside triphosphate; Octadecanoyl-ACP; 1-octadecanoyl-sn-glycerol 3-phosphate; 1,2-Diisopentadecanoyl-sn-glycerol; 1,2-diisopentadecanoyl-sn-glycerol 3-phosphate; 2-Methylcitrate; Glycerophosphocholine; Choline; Glyoxalate; Anteisopentadecanoyllipoteichoic acid (n=24), linked, unsubstituted; Anteisopentadecanoyllipoteichoic acid (n=24), linked, N-acetyl-D-glucosamine; CDP-1,2-dihexadecanoylglycerol; Phosphatidylglycerophosphate dihexadecanoyl; O-Acetyl-L-homoserine; K+; Decanoyl-ACP; 3-oxododecanoyl-acp; (S)-Hydroxydecanoyl-CoA; (2E)-Decenoyl-CoA; 2-Octaprenyl-3-methyl-5-hydroxy-6-methoxy-1,4-benzoquinone; HMG-CoA; 3-Methylglutaconyl-CoA; 5-10-Methenyltetrahydrofolate; hexadecanoyl-acp; Palmitoyl-CoA; 1,2-Diacyl-sn-glycerol dioctadec-11-enoyl; 1,2-dioctadec-11-enoyl-sn-glycerol 3-phosphate; KDO; L-Aspartate4-semialdehyde; Dihydrodipicolinate; 1,2-Diacyl-sn-glycerol dihexadecanoyl; 1,2-dihexadecanoyl-sn-glycerol 3-phosphate; (S)-3-Hydroxydodecanoyl-CoA; Glycerate; Tartronate semialdehyde; Gly-Tyr; L-Tyrosine; CDP-1,2-dioctadec-11-enoylglycerol; Phosphatidylglycerophosphate dioctadec-11-enoyl; 1-Pyrroline-5-carboxylate; 2-octadecanoyl-sn-glycerol 3-phosphate; ocdca; fa3coa; 1-isopentadecanoyl-sn-glycerol 3-phosphate; 3-oxotetradecanoyl-acp; Urate; Isocitrate; Isopentenyldiphosphate; all-trans-Hexaprenyl diphosphate; all-trans-Heptaprenyl diphosphate; N-Carbamoyl-L-aspartate; L-Methionine; Aminoacetone; 2-Oxopropanal; Succinyl-CoA.

Boundary reactions, cytosol, leaves the system: L-Homoserine; Guanosine 5'-triphosphate,3'-diphosphate; L-Malate; 2-Acyl-sn-glycero-3-phosphoethanolamine octadec-11-enoyl; IDP; tRNA-Glu; L-Glutamyl-tRNA-Glu; Heme; Farnesyldiphosphate; hemeO; Methylisocitrate; 3-Methyl-1-hydroxybutyl-TPP; S-(3-Methylbutanoyl)-dihydrolipoamide-E; FMN; Sedoheptulose 1,7-bisphosphate; Undecaprenyl-diphospho-N-acetylmuramoyl-(N-acetylglucosamine)-L-alanyl-D-glutamyl-L-lysyl-D-alanyl-D-alanine; Undecaprenyl-diphospho-N-acetylmuramoyl-(N-acetylglucosamine)-L-alanyl-D-glutaminyl-L-lysyl-D-alanyl-D-alanine; 5-Aminolevulinate; Malonyl-CoA; 1,2-dioctadecanoyl-sn-glycerol 3-phosphate; Gly-Gln; Benzamide; Benzoate; Phosphopantetheine; Deoxyadenosine; 1,6-anhydrous-N-Acetylmuramate; MurNAc 6-phosphate; Phosphoribosyl-AMP; phosphoribosylformiminoaicar-phosphate; 2-Keto-3-deoxy-6-phosphogluconate; Precorrin 2; Sirohydrochlorin; 2-Acyl-sn-glycero-3-phosphoethanolamine tetradecanoyl; Myristic acid; L-Isoleucine; 11-methyl-3-hydroxy-dodecanoyl-ACP; 11-methyl-trans-dodec-2-enoyl-ACP; Tetrahydrobiopterin; Dihydrobiopterin; (S)-3-Hydroxyhexadecanoyl-CoA; (2E)-Hexadecenoyl-CoA; Mevalonic acid; D-Glucosamine phosphate; 2,3-Dihydroxy-3-methylvalerate; (R)-3-Hydroxy-3-methyl-2-oxopentanoate; 4--1-D-Ribitylamino-5-aminouracil; 6-7-Dimethyl-8--1-D-ribityllumazine; Diisohexadecanoylphosphatidylethanolamine; S-Ribosylhomocysteine; ala-L-Thr-L; L-Threonine; 6-methyl-3-hydroxy-octanoyl-ACP; 6-methyl-trans-oct-2-enoyl-ACP; D-Alanine; D-Glutamate; 2-Oxobutyrate; 2-Acyl-sn-glycero-3-phosphoethanolamine (n-C18:0); L-Glutamate1-semialdehyde; ribose-5-phosphate; RNA transcription; 3-Dehydroshikimate; (2E)-Decenoyl-[acp]; Acrylyl-CoA; 2-Octaprenyl-3-methyl-5-hydroxy-6-methoxy-1,4-benzoquinol; D-Tagatose 6-phosphate; D-Tagatose 1,6-biphosphate; 4-Guanidinobutanamide; 4-Guanidinobutanoate; Xanthosine; D-Ribose; 5-Phosphoribosylamine; 2-phospho-4--cytidine5-diphospho-2-C-methyl-D-erythritol; 2-C-methyl-D-erythritol2-4-cyclodiphosphate; (R)-3-hydroxy-cis-dodec-5-enoyl-[acyl-carrier protein]; trans-3-cis-5-dodecenoyl-[acyl-carrier protein]; Hydroxypyruvate; CDP-1,2-dioctadecanoylglycerol; phosphoribulosylformimino-AICAR-phosphate; CDP-1,2-dianteisoheptadecanoylglycerol; Dianteisoheptadecanoylphosphatidylserine; R-3-hydroxypalmitoyl-acyl-carrierprotein-; 3-oxohexadecanoyl-acp; N-Acetyl-D-glucosamine 6-phosphate; apo-ACP; 2-keto-3-deoxygluconate; HCN; Thiocyanate; 4-Imidazolone-5-propanoate; N-Formimino-L-glutamate; Adenosine; L-Valine; D-Lactate; two linked disacharide pentapeptide and tetrapeptide murein units (uncrosslinked, middle of chain); Biotinyl-5-AMP; Apo-[carboxylase]; Glycogen; 1-Acyl-sn-glycero-3-phosphoglycerol octadecanoyl; Deoxyuridine; dUMP; (R)-3-hydroxy-cis-vacc-11-enoyl-[acyl-carrier protein]; trans-3-cis-11-vacceoyl-[acyl-carrier protein]; Gly-Cys; 1-tetradec-7-enoyl-sn-glycerol 3-phosphate; tetradecenoate; Cytochrome c2+; Cytochrome c3+; 4-Hydroxybenzoate; Solanesyl diphosphate; Nonaprenyl-4-hydroxybenzoate; applipoprotein; phosphatidylethanolamine dihexadecanoyl; Lipoprotein; 1,2-didodecanoyl-sn-glycerol 3-phosphate; CDP-1,2-didodecanoylglycerol; 2-hexadec-9-enoyl-sn-glycerol 3-phosphate; O2-; 14-methyl-3-hydroxy-hexa-decanoyl-ACP; 14-methyl-trans-hexa-dec-2-enoyl-ACP; D-3-Hydroxydodecanoyl-[acp]; 3-Oxoadipate; 3-Oxoadipyl-CoA; Agmatine; CoproporphyrinogenIII; ProtoporphyrinogenIX; beta-D-Glucose 1-phosphate; Aminoacetaldehyde; Carnitine; Toxopyrimidine; 4-Amino-5-phosphomethyl-2-methylpyrimidine; Xylose; Acetyl-maltose; Ala-Gln; UDP-2,3-bis(3-hydroxytetradecanoyl)glucosamine; Lipid X; Mercaptopyruvate; Phosphatidylglycerol dihexadecanoyl; 2-Acyl-sn-glycero-3-phosphoglycerol hexadecanoyl; Maltohexaose; Nicotinamide ribonucleotide; N-Ribosylnicotinamide; Ala-Leu; L-Leucine; dUTP; dUDP; O-Phospho-L-homoserine; N2-Succinyl-L-arginine; L-Lysine; L-beta-Lysine; 4--cytidine5-diphospho-2-C-methyl-D-erythritol; phosphatidylserine didodecanoyl.

Boundary reactions, cytosol, leaves the system: phosphatidylethanolamine didodecanoyl; 3-Phosphoglycerate; gly-glu-L; Inositol 3-phosphate; D-Galacturonate; D-Tagaturonate; 5-O--1-Carboxyvinyl-3-phosphoshikimate; 15-methyl-3-hydroxy-hexa-decanoyl-ACP; 15-methyl-trans-hexa-dec-2-enoyl-ACP; Geranoyl-CoA; Isohexenyl-glutaconyl-CoA; fa12; fa12coa; UDP-galactose; AppppA; BIOT; tRNA(Pro); L-Prolyl-tRNA(Pro); 1-Acyl-sn-glycero-3-phosphoethanolamine tetradecanoyl; Neu5Ac; N-Acetyl-D-mannosamine; Protein biosynthesis; Tetradecenoyl-CoA; n-acetylglutamyl-phosphate; Dianteisopentadecanoylphosphatidylethanolamine; Decanoyl-CoA; UDP-N-acetylmuramoyl-L-alanyl-D-glutamate; UDP-N-acetylmuramoyl-L-alanyl-D-gamma-glutamyl-meso-2-6-diaminopimelate; dTMP; (R)-3-hydroxy-cis-palm-9-eoyl-[acyl-carrier protein]; trans-3-cis-9-palmitoleoyl-[acyl-carrier protein]; GDP-L-rhamnose; GDP-4-oxo-L-rhamnose; phosphatidylethanolamine dihexadec-9enoyl; 4-Oxobutanoate; Oxopent-4-enoate; 1-Hydroxy-2-methyl-2-butenyl 4-diphosphate; DMAPP; Phosphatidylglycerophosphate dioctadecanoyl; Phosphatidylglycerol dioctadecanoyl; L-Kynurenine; 2-Acyl-sn-glycero-3-phosphoglycerol octadecanoyl; Oxalate; Phosphatidylglycerophosphate ditetradec-7-enoyl; Phosphatidylglycerol ditetradec-7-enoyl; 1-Acyl-sn-glycero-3-phosphoglycerol tetradec-7-enoyl; Allantoin; (R)-3-Hydroxydecanoyl-[acyl-carrier protein]; 3-oxodecanoyl-acp; D-erythro-imidazol-glycerol-phosphate; Diisoheptadecanoylphosphatidylglycerophosphate; Diisoheptadecanoylphosphatidylglycerol; 1,2-dihexadec-9-enoyl-sn-glycerol 3-phosphate; Guanine; Imidazole acetaldehyde; 4-Imidazoleacetate; 1,2-dianteisopentadecanoyl-sn-glycerol 3-phosphate; D-3-Hydroxyhexanoyl-[acp]; 6-Phospho-D-gluconate; 5-Formyltetrahydrofolate; L-Tryptophan; 5'-Phosphoribosyl-4-carboxy-5-aminoimidazole; SAICAR; N-Acetyl-D-glucosamine(anhydrous)N-Acetylmuramyl-tripeptide; L-alanine-D-glutamate-meso-2,6-diaminoheptanedioate; N-Acetyl-D-glucosamine(anhydrous)N-Acetylmuramic acid; trans,trans,cis-Geranylgeranyl diphosphate; Glutaryl-CoA; Crotonyl-CoA; D-Xylulose5-phosphate; 3-Isopropylmalate; 2-Isopropylmaleate; 2-isopropyl-3-oxosuccinate; 1,2-Diisohexadecanoyl-sn-glycerol; 2-Acyl-sn-glycero-3-phosphoglycerol tetradec-7-enoyl; Butyryl-CoA; Propionyl phosphate; Uracil; 1,2-Diacyl-sn-glycerol dioctadecanoyl; Gly-Leu; 2-hexadecanoyl-sn-glycerol 3-phosphate; Acetyl-ACP; L-Methionine S-oxide; Amylotriose; Undecaprenyl-diphospho-N-acetylmuramoyl-(N-acetylglucosamine)-L-alanyl-gamma-D-glutamyl-L-lysyl-D-alanyl-D-alanine; Undecaprenyl-diphospho-N-acetylmuramoyl-(N-acetylglucosamine)-L-alanyl-D-isoglutaminyl-L-lysyl-D-alanyl-D-alanine; Carbamoylphosphate; Adenosine 3-5-bisphosphate; Glycerone; S-(2-Methylbutanoyl)-dihydrolipoamide-E; UDP-N-acetylmuramoyl-L-alanine; FAICAR; 2-Phospho-D-glycerate; ala-L-glu-L; Protocatechuate; Hexadecenoyl-CoA; Cytosine; 5-phosphoribosyl-5-carboxyaminoimidazole; Cys-Gly; 2-Acyl-sn-glycero-3-phosphoglycerol tetradecanoyl; N-Formyl-GAR; GAR; Diisopentadecanoylphosphatidylserine; Diisopentadecanoylphosphatidylethanolamine; ala-L-asp-L; Inositol 4-phosphate; 2-Octaprenyl-3-methyl-6-methoxy-1,4-benzoquinone; Formamide; UDP-3-O-(beta-hydroxymyristoyl)-D-glucosamine; Methacrylyl-CoA; D-erythro-3-Methylmalate; ADPribose; 3-Oxodecanoyl-CoA; 4MOP; D-Fructose; (3S)-3-Hydroxyadipyl-CoA; Octanoyl-ACP; 1-Acyl-sn-glycero-3-phosphoethanolamine dodecanoyl; L-Lactaldehyde; 3-Hydroxy-3-(4-methylpent-3-en-1-yl)glutaryl-CoA; 7-Methyl-3-oxo-6-octenoyl-CoA; 8-Amino-7-oxononanoate; 7-8-Diaminononanoate; N-Succinyl-L-glutamate; Octadecenoyl-ACP; Dianteisopentadecanoylphosphatidylglycerol; N-5-phosphoribosyl-anthranilate; 1-(2-carboxyphenylamino)-1-deoxyribulose 5-phosphate; Ethanol; 13-methyl-3-hydroxy-tetra-decanoyl-ACP; 13-methyl-trans-tetra-dec-2-enoyl-ACP; phosphoserine; Thiamin; 1,2-Diisoheptadecanoyl-sn-glycerol; 1,2-diisoheptadecanoyl-sn-glycerol 3-phosphate; fa1coa; 1-isotetradecanoyl-sn-glycerol 3-phosphate; gamma-Glutamyl-3-aminopropiononitrile; R-3-Hydroxyoctadecanoyl-acyl-carrierprotein-; trans-octadec-2-enoyl-[acyl-carrier protein]; Acetoacetate; Fumarylacetoacetate; Dianteisoheptadecanoylphosphatidylglycerophosphate; Dianteisoheptadecanoylphosphatidylglycerol; 3-Oxopalmitoyl-CoA; Precorrin 1; 2-Oxo-3-hydroxy-4-phosphobutanoate; N-Carbamoylputrescine; Putrescine; phosphatidylserine dihexadecanoyl.

Boundary reactions, cytosol, leaves the system: 10-methyl-3-hydroxy-dodecanoyl-ACP; 10-methyl-trans-dodec-2-enoyl-ACP; 2-Acyl-sn-glycero-3-phosphoglycerol octadec-11-enoyl; (2E)-Hexenoyl-[acp]; Deamido-NAD; Isovaleryl-CoA; Dimethylacryloyl-CoA; Phosphatidylglycerophosphate ditetradecanoyl; Phosphatidylglycerol ditetradecanoyl; 5-Amino-6--5-phosphoribosylaminouracil; 2-Octaprenyl-6-methoxy-1,4-benzoquinol; 2-Octaprenyl3-methyl-6-methoxy- 1,4-benzoquinol; Isopentadecanoyllipoteichoic acid (n=24), linked, unsubstituted; Isopentadecanoyllipoteichoic acid (n=24), linked, N-acetyl-D-glucosamine; Propionyladenylate; UppppU; 1-Acyl-sn-glycero-3-phosphoglycerol hexadecanoyl; Butyrate; NO; Nitrate; (S)-Hydroxyoctanoyl-CoA; 1-isohexadecanoyl-sn-glycerol 3-phosphate; 6-phospho-D-glucono-1-5-lactone; Oxidized glutathione; UDP-3-O-(beta-hydroxymyristoyl)-N-acetylglucosamine; Farnesylfarnesylgeraniol; 3-Octaprenyl-4-hydroxybenzoate; Sedoheptulose7-phosphate; 1,2-Dianteisopentadecanoyl-sn-glycerol; PAN; 1,6-anhydrous-N-Acetylmuramyl-tripeptide; L-Methionine (R)-S-oxide; Aminoethanol; CMP-KDO; 3-Oxododecanoyl-CoA; 4-Hydroxy-L-threonine; D-Altronate; Cobinamide; Adenosyl cobinamide; 4-Hydroxy-2-oxoglutarate; UDP-N-acetylglucosamine enolpyruvate; Zn2+; 9-methyl-3-hydroxy-decanoyl-ACP; 9-methyl-trans-dec-2-enoyl-ACP; N-Pantothenoylcysteine; D-mannose-6-phosphate; 2-Acyl-sn-glycero-3-phosphoethanolamine tetradec-7-enoyl; deoxyribose-5-phosphate; Thyminose; 1-Acyl-sn-glycero-3-phosphoethanolamine hexadecanoyl; Lipoylprotein; S-Aminomethyldihydrolipoylprotein; Oxidizedferredoxin; Reducedferredoxin; Diisotetradecanoylphosphatidylethanolamine; Mn2+; (2E)-Tetradecenoyl-CoA; Melibiose; Propionate; fa1; Geranylgeranyl diphosphate; pendp; Melitose; Sucrose; Phosphatidylglycerophosphate didodecanoyl; Phosphatidylglycerol didodecanoyl; 5'-Phosphoribosylformylglycinamidine; AIR; 4-Hydroxy-2-oxovalerate; 1-Acyl-sn-glycero-3-phosphoglycerol dodecanoyl; Hg2+; trans-Octodec-2-enoyl-ACP; 2-tetradecanoyl-sn-glycerol 3-phosphate; Diisotetradecanoylphosphatidylglycerophosphate; Diisotetradecanoylphosphatidylglycerol; CDP-1,2-diisoheptadecanoylglycerol; Diisoheptadecanoylphosphatidylserine; Undecaprenyl diphospho N-acetyl-glucosamine; Hg; phosphatidylserine dioctadec-11-enoyl; Ala-Ala; UDP-N-acetylmuramoyl-L-alanyl-gamma-D-glutamyl-L-lysine; glutaredoxin (reduced); glutaredoxin (oxidized); ADC; Lauroyl-KDO2-lipid IV(A); kdo2-lipid iva; Calomide; (S)-Hydroxyhexanoyl-CoA; 3-Oxohexanoyl-CoA; 2-Phosphoglycolate; Glycolate; Fe2+; fe3; Chitobiose; 4a-Hydroxytetrahydrobiopterin; Glycerophosphoserine; dAMP; D-glucose-6-phosphate; Tetradecenoyl-ACP; 2-Octaprenylphenol; 1-anteisoheptadecanoyl-sn-glycerol 3-phosphate; Peptide-L-methionine; Peptide-L-methionine (R)-S-oxide; D-Mannonate; D-Fructuronate; 4-Aminobutanal; GABA; fa11; Ala-His; 3-Phosphonooxypyruvate; D-Galactose 1-phosphate; Dianteisoheptadecanoylphosphatidylethanolamine; Dihydrolipolprotein; KDO-lipid IV(A); Gly-Met; (2E)-Hexadecenoyl-[acp]; 4-methyl-3-hydroxy-hexanoyl-ACP; 4-methyl-trans-hex-2-enoyl-ACP; 1-Acyl-sn-glycero-3-phosphoethanolamine tetradec-7-enoyl; Pantoate; 2-Dehydropantoate; cis-Aconitate; D-Glucosamine1-phosphate; N-Acetyl-D-glucosamine1-phosphate; Stearoyllipoteichoic acid (n=24), linked, unsubstituted; Stearoyllipoteichoic acid (n=24), linked, N-acetyl-D-glucosamine; fa3; Siroheme; L-2-Amino-acetoacetate; Dethiobiotin; N-Acetyl-D-galactosamine 6-phosphate; D-Galactosamine 6-phosphate; Stachyose; phosphatidylserine ditetradec-7-enoyl; phosphatidylethanolamine ditetradec-7-enoyl; dTDP-rhamnose; D-Glyceraldehyde; 1-hexadec-9-enoyl-sn-glycerol 3-phosphate; TRHL; 1-Acyl-sn-glycero-3-phosphoglycerol tetradecanoyl; Isohexadecanoyllipoteichoic acid (n=24), linked, unsubstituted; Isohexadecanoyllipoteichoic acid (n=24), linked, N-acetyl-D-glucosamine; Citrulline; 2-tetradec-7-enoyl-sn-glycerol 3-phosphate; (R)-3-Hydroxybutanoyl-CoA; three disacharide linked murein units (tetrapeptide crosslinked tetrapeptide (A2pm->D-ala) & tetrapeptide corsslinked tetrapeptide (A2pm->D-ala)) (middle of chain); three disacharide linked murein units (tetrapeptide crosslinked tetrapeptide (A2pm->D-ala), one uncrosslinked tetrapaptide) (middle of chain); two disacharide linked murein units, pentapeptide crosslinked tetrapeptide (A2pm->D-ala) (middle of chain); 1,2-Diacyl-sn-glycerol didodecanoyl.

Boundary reactions, cytosol, leaves the system: Dihydrofolate; Folate; 2-Oxo-3-hydroxyisovalerate; L-Rhamnose; L-Rhamnulose; cis-2-Methylaconitate; (S)-3-Hydroxytetradecanoyl-CoA; met-L-ala-L; 2-Octaprenyl-6-hydroxyphenol; Acetol; XDP; L-Glutamate5-semialdehyde; Acrylate; Acrylamide; Cyanate; Carbamate; GppppG; 5-Hydroxyisourate; 5-Hydroxy-2-oxo-4-ureido-2,5-dihydro-1H-imidazole-5-carboxylate; Tartrate; Palmitoyl-ACP; Geranyldiphosphate; Vitamin B12; Undecaprenyl-diphospho-N-acetylmuramoyl-(N-acetylglucosamine)-L-alanyl-D-glutaminyl-meso-2,6-diaminopimeloyl-D-alanyl-D-alanine; Citrate; phosphatidylethanolamine dioctadec-11-enoyl; UDP-N-acetylmuramoyl-L-alanyl-D-glutamyl-6-carboxy-L-lysyl-D-alanyl- D-alanine; beta-D-Glucose; Peptidoglycan polymer (n-1 subunits); Bactoprenyl diphosphate; Peptidoglycan polymer (n subunits); 2-Acyl-sn-glycero-3-phosphoethanolamine hexadec-9-enoyl; Pantetheine; dITP; dIMP; dIDP; beta-Alanine; 3-Aminopropanal; (2E)-Hexenoyl-CoA; 4-Nitrophenyl phosphate; PNP; Diisoheptadecanoylphosphatidylethanolamine; (R)-3-hydroxy-cis-myristol-7-eoyl-[acyl-carrier protein]; trans-3-cis-7-myristoleoyl-[acyl-carrier protein]; Deoxyinosine; L-Rhamnulose 1-phosphate; Acetamide; Pimeloyl-CoA; Decanoate; tetrahydrodipicolinate; N-Succinyl-L-2-amino-6-oxopimelate; 2-Acetamido-5-oxopentanoate; Indole-3-acetamide; Indoleacetate; Propanal; Optal; Phosphatidylglycerol dioctadec-11-enoyl; Myristoyllipoteichoic acid (n=24), linked, unsubstituted; Myristoyllipoteichoic acid (n=24), linked, N-acetyl-D-glucosamine; Protein dithiol; Protein disulfide; Cystathionine; Allophanate; Diisopentadecanoylphosphatidylglycerol; 2-Aceto-2-hydroxybutanoate; 1-Acyl-sn-glycero-3-phosphoglycerol octadec-11-enoyl; L-Lyxulose; L-Lyxose; Glucuronate; 1,2-Diisotetradecanoyl-sn-glycerol; N-Formylkynurenine; Protoporphyrin; 3-Oxotetradecanoyl-CoA; ALCTT; (R)-S-Lactoylglutathione; 5-Amino-6--5-phosphoribitylaminouracil; 3-oxoadipate-enol-lactone; gly-asn-L; Isotetradecanoyllipoteichoic acid (n=24), linked, unsubstituted; Isotetradecanoyllipoteichoic acid (n=24), linked, N-acetyl-D-glucosamine; Ornithine; 2-Acyl-sn-glycero-3-phosphoglycerol hexadec-9-enoyl; Octadecenoyl-CoA; Pretyrosine; 1,2-Diacyl-sn-glycerol ditetradecanoyl; THF-L-glutamate; Maltoheptaose; N-Succinyl-L-2,6-diaminopimelate; 2-Octaprenyl-6-methoxyphenol; 1,2-Diacyl-sn-glycerol dihexadec-9-enoyl; Manninotriose; 3-Ketoglutaryl-ACP-methyl-ester; 3-Hydroxyglutaryl-ACP-methyl-ester; alpha-L-Rhamnose; beta-L-Rhamnose; (2R,5Z)-4-methyl-5-[2-(phosphonatooxy)ethylidene]-2,5-dihydro-1,3-thiazole-2-carboxylate; O-[S-(6-methoxycarbonylhexanoyl)pantetheine-4'-phosphoryl]-L-serine(1-) residue; Methanol; 7-Hydroxy-7-oxoheptanoyl-[acyl-carrier protein]; 8-amino-2,12,12-trihydroxy-4,4a,5a,6,9,10,11,11a,12,12a-decahydro-[1,3,2]dioxaphosphinino[4',5':5,6]pyrano[3,2-g]pteridine 2-oxide; Thiocarboxylated-MPT-synthases; Molybdopterin; C-terminal Gly-Gly residue; MPT-Synthases [c0]; Carboxyadenylated-MPT-synthases; A(H2); an oxidized electron carrier; (8S)-3',8-cyclo-7,8-dihydroguanosine 5'-triphosphate; Enoylpimeloyl-ACP-methyl-esters; (2S,4S)-4-Hydroxy-2,3,4,5-tetrahydrodipicolinate; 3-hydroxypimeloyl-ACP-methyl-esters; Molybdate; 5'-O-{[({[(5aR,8R,9aR)-2-amino-4-oxo-6-sulfanyl-7-sulfido-3,5,5a,8,9a,10-hexahydro-4H-pyrano[3,2-g]pteridin-8-yl]methoxy}phosphinato)oxy]phosphinato}adenosine; Mo-molybdopterin; Iminoglycine; C-terminal Gly-NH-CH(2)-C(O)SH residue; Enoylglutaryl-ACP-methyl-esters; Glutaryl-ACP-methyl-esters; Reduced-Flavoproteins; Cbi(II); Oxidized-Flavoproteins; bis(molybdenum cofactor); bis(guanylyl molybdopterin) cofactor; 4-O-Phospho-alpha-Kdo-(2->6)-lipid IVA; (2S)-2-amino-5-[(3-aminopropyl)amino]pentanoate; Spermidine; cis-3-Decenoyl-[acyl-carrier protein]; MCD; Malonyl-acp-methyl-ester; 2,5-diamino-6-ribitylamino-4(3H)-pyrimidinone 5'-phosphate; CO; FMNH2; DMAP; 3,3,4,5-tetramethyl-7-[(2S,3S,4R)-2,3,4-trihydroxy-5-(phosphonatooxy)pentyl]-2,3-dihydro-1H,7H-naphtho[1,8-fg]pteridine-9,11(8H,10H)-dione; 3-Ketopimeloyl-ACP-methyl-esters; Allysine; Adenylated-ThiS-Proteins; (S)-(+)-allantoin; MGD; 2-(2-Carboxy-4-methylthiazol-5-yl)ethyl phosphate; Cytochrome-C-red; Cytochrome-C-ox; Hydracrylic acid; Base Q; 7-Cyano-7-deazaguanine; (2Z)-3-(carbamoylamino)prop-2-enoate; (2Z)-3-aminoprop-2-enoate; (2Z)-3-(carbamoylamino)prop-2-eneperoxoic acid; (2Z)-3-aminoprop-2-eneperoxoic acid; (2R)-2-azaniumyl-4-{[(2R)-2-azaniumyl-2-carboxylatoethyl]sulfanyl}butanoate.

Boundary reactions, cytosol, leaves the system: 2-Octaprenyl-6-methoxy-1,4-benzoquinone; 2-Dehydro-3-deoxy-D-galactonate 6-phosphate; galacturonate; Oxidized-flavodoxins; Reduced-flavodoxins; Gcv-H; N(6)-octanoyl-L-lysine residue; (R)-Allantoin; 2-Oxo-6-aminocaproate; delta1-Piperideine-2-carboxylate; L-2-Amino-6-oxopimelate; Mg; 2-Amino-3-carboxymuconate semialdehyde; Formaldehyde; 5-Aminopentanoate; DNA; Protein; mRNA; Cl-; Co2+; Stearoylcardiolipin (B. subtilis); core oligosaccharide lipid A; Dimethylbenzimidazole; H+; ATP; ADP; H2O; Phosphate; 1,3-Propanediol; 3-Hydroxypropanal; Gulonate; 3-Dehydro-L-gulonate; D-arabino-6-Phospho-hex-3-ulose; 5-Aminopentanamide; 3-Sulfinoalanine; 3-Sulfinopyruvate; D-Aspartate; (E)-Cinnamate; D-methylmalonyl-CoA; Allantoate; Ureidoglycine; L-Fuculose; L-Fuculose1-phosphate; Salicylaldehyde; SALC; 6-O-phosphonato-beta-D-fructofuranose; 1,2-Dihydroxycyclohexa-3,5-diene-1-carboxylate; GLCN; D-Xylonolactone; Ribose 1-phosphate; cis-1,2-dihydroxybenzoate; alpha-D-Ribose 5-phosphate; L-Pipecolate; delta1-Piperideine-6-L-carboxylate; Glutaconyl-1-CoA; Thymine; deoxyribose-1-phosphate; L-Iditol; L-Sorbose; Dulcose; Ureidoglycolate; 4-Hydroxybutanoate; 4-Hydroxybutyryl-CoA; N-formyl-L-glutamate; Butanoylphosphate; N-Formyl-L-glutamate; GLUM; 4-Hydroxyphenylacetaldehyde; Benzaldehyde; PLCT; 2-Hydroxyglutarate; 2-Hydroxyglutaryl-CoA; deoxyribose 1-phosphate; (2S)-2-hydroxy-2-methyl-3-oxobutanoate; (1S,2S)-2-hydroxy-1-methylpropane-1,2,3-tricarboxylate; D-Citramalate; Citraconate; 2-Amino-acetoacetate; [Pyruvate kinase] phosphate; [Pyruvate kinase]; (1E)-1-methylprop-1-ene-1,2,3-tricarboxylate; alpha-D-Galactose; 5-Oxopentanoate; Glutarate; L-2-Aminoadipate; 2-Oxoadipate; Muconolactone; 1-O-phosphonato-D-mannitol; D-Mannitol; cis,cis-Muconate; gamma-glutamyl-putrescine; gamma-glutamyl-gamma-butyraldehyde; Dimethylglycine; Sarcosine; alpha,omega-Diamine; omega-Aminoaldehyde; 5-Formiminotetrahydrofolate; (4S,5S)-4,5-Dihydroxy-2,6-dioxohexanoate; Butanal; DKDI; 5-Deoxy glucuronic acid; D-Lysine; gamma-L-Glutamylputrescine; L-Rhamnonate; 2-Dehydro-3-deoxy-L-rhamnonate; 3'-AMP; (+/-)-trans-Acenaphthene-1,2-diol; Acenaphthoquinone; Cadaverine; Hydrouracil; D-Xylono-1,4-lactone; (2R,3S,4R)-2,3,4,5-tetrahydroxypentanoate; L-Rhamnofuranose; L-Rhamno-1,4-lactone; D-Galactono-1,4-lactone; Lactose-6-phosphate; 6-Phospho-D-galactose; 2,5-Dioxopentanoate; cis-1,2-Dihydronaphthalene-1,2-diol; 1,2-Naphthalenediol; 2-Dehydro-3-deoxy-D-galactonate; 3-Ureidopropanoate; Naphthalene; [Isocitrate dehydrogenase (NADP+)]; [Isocitrate dehydrogenase (NADP+)] phosphate.

Boundary reactions, extracellular, leaves the system: H+; Fumarate; Succinate; Pb; PPi; L-Proline; Na+; Cd2+; Cbl; Inosine; L-Glutamate; Cytidine; Ca2+; Cu2+; Thymidine; (R)-3-Hydroxybutanoate; NH3; Ni2+; K+; Glycerol; Phosphate; Deoxyadenosine; Uridine; Palmitate; D-Glucose; Deoxycytidine; Carnitine; Xylose; L-Aspartate; L-Alanine; XAN; Allantoin; Heme; D-Alanine; Galactose; Cytosine; Glycine; Thiamin; Acetoacetate; Butyrate; L-Lactate; Zn2+; Sulfate; BET; Myristic acid; Mn2+; Guanosine; Hg2+; Vitamin B12; Choline; Uracil; ocdca; Adenine; Calomide; H2O; Mg; fe3; O2; Methanol; CO2; Enterobactin; Fe-enterochlin.

Boundary reactions, extracellular, enters the system: Folate; Co2+; Cl-; PAN; BIOT.